Alternate Carbon  Propanoate Metabolism in Pseudomonas putida KT2440
Subsystem of iJN1411final (janisshin/fitPerturbData), a genome-scale metabolic model of Pseudomonas putida KT2440. It holds 7 reactions and 6 genes.

1. acetyl CoA synthase propionate (ACS2), EC 6.2.1.1
   ATP + Coenzyme A + Propionate n C30 => AMP + Propanoyl CoA + Diphosphate  (cytosol)
   Genes: PP_2351

2. 2 methylcitrate synthase (MCITS), EC 4.1.3.31
   H2O + Oxaloacetate + Propanoyl CoA => 2 Methylcitrate + Coenzyme A + H  (cytosol)
   Genes: PP_2335

3. 2 methylcitrate dehydratase (MCITD), EC 4.2.1.79
   2 Methylcitrate => cis 2 Methylaconitate + H2O  (cytosol)
   Genes: PP_2338

4. 2 methylisocitrate dehydratase (MICITDr), EC 4.2.1.99
   cis 2 Methylaconitate + H2O <=> methylisocitrate  (cytosol)
   Genes: PP_2336

5. methylisocitrate lyase (MCITL2), EC 4.1.3.30
   methylisocitrate <=> Pyruvate + Succinate  (cytosol)
   Genes: PP_2334

6. Phosphate acetyltransferase (PTA2), EC 2.3.1.222, 2.3.1.8
   Phosphate + Propanoyl CoA => Coenzyme A + Propanoyl phosphate  (cytosol)
   Genes: PP_0774

7. 2 Oxobutanoate dehydrogenase cytosolic (OBDHc), EC 1.2.7.2
   2 Oxobutanoate + Coenzyme A + Nicotinamide adenine dinucleotide => CO2 + Nicotinamide adenine dinucleotide reduced + Propanoyl CoA  (cytosol)

Genes: PP_2351, PP_2338, PP_2334, PP_2335, PP_2336, PP_0774